A KEGG organism pathway
Organism: Aeromonas hydrophila YL17 (Prokaryotes > Bacteria > other Gammaproteobacteria > Aeromonas)
Projected from a reference pathway through KEGG orthologs, so not all of it need apply to this organism.

## Reaction sequence 1
1) D-Glucose 1-phosphate => dTDP-glucose. dTTP + D-Glucose 1-phosphate <=> Diphosphate + dTDP-glucose (R02328, EC 2.7.7.24). Catalysed by glucose-1-phosphate thymidylyltransferase: AI20_04905.
2) dTDP-glucose => dTDP-4-oxo-6-deoxy-D-glucose. dTDP-glucose <=> dTDP-4-oxo-6-deoxy-D-glucose + H2O (R06513, EC 4.2.1.46). Catalysed by dTDP-glucose 4,6-dehydratase: AI20_04900.
3) dTDP-4-oxo-6-deoxy-D-glucose <=> dTDP-4-dehydro-beta-L-rhamnose (R06514, EC 5.1.3.13). Catalysed by dTDP-4-dehydrorhamnose 3,5-epimerase: AI20_04910.
4) dTDP-4-dehydro-beta-L-rhamnose => dTDP-L-rhamnose. dTDP-L-rhamnose + NADP+ <=> dTDP-4-dehydro-beta-L-rhamnose + NADPH + H+ (R02777, EC 1.1.1.133). Catalysed by dTDP-4-dehydrorhamnose reductase: AI20_04965.

## Reaction sequence 2
1) UDP-N-acetyl-alpha-D-glucosamine <=> UDP-N-acetyl-D-mannosamine (R00420, EC 5.1.3.14). Catalysed by UDP-N-acetylglucosamine 2-epimerase (non-hydrolysing): AI20_10625.
2) UDP-N-acetyl-D-mannosamine => UDP-N-acetyl-D-mannosaminouronate. UDP-N-acetyl-D-mannosamine + 2 NAD+ + H2O <=> UDP-N-acetyl-D-mannosaminouronate + 2 NADH + 2 H+ (R03317, EC 1.1.1.336). Catalysed by UDP-N-acetyl-D-mannosaminuronic acid dehydrogenase: AI20_10630.

## Reaction sequence 3 (genes listed for only part of it)
1) UDP-N-acetyl-alpha-D-glucosamine => UDP-2-acetamido-2,6-dideoxy-beta-L-arabino-hexos-4-ulose. UDP-N-acetyl-alpha-D-glucosamine <=> UDP-2-acetamido-2,6-dideoxy-beta-L-arabino-hexos-4-ulose + H2O (R09697, EC 4.2.1.115). Catalysed by UDP-N-acetylglucosamine 4,6-dehydratase: AI20_20275.
2) UDP-2-acetamido-2,6-dideoxy-beta-L-arabino-hexos-4-ulose => UDP-4-amino-4,6-dideoxy-N-acetyl-beta-L-altrosamine. Reaction R09825. No gene is listed for this step.
3) UDP-4-amino-4,6-dideoxy-N-acetyl-beta-L-altrosamine => UDP-2,4-bis(acetamido)-2,4,6-trideoxy-beta-L-altropyranose. Reaction R09842. No gene is listed for this step.
4) UDP-2,4-bis(acetamido)-2,4,6-trideoxy-beta-L-altropyranose => 2,4-Bis(acetamido)-2,4,6-trideoxy-beta-L-altropyranose. UDP-2,4-bis(acetamido)-2,4,6-trideoxy-beta-L-altropyranose + H2O <=> 2,4-Bis(acetamido)-2,4,6-trideoxy-beta-L-altropyranose + UDP (R09834, EC 3.6.1.57). Catalysed by UDP-2,4-diacetamido-2,4,6-trideoxy-beta-L-altropyranose hydrolase: AI20_20160.
5) 2,4-Bis(acetamido)-2,4,6-trideoxy-beta-L-altropyranose => Pseudaminic acid. Reaction R09841. No gene is listed for this step.
6) Pseudaminic acid => CMP-pseudaminic acid. Pseudaminic acid + CTP <=> CMP-pseudaminic acid + Diphosphate (R09843, EC 2.7.7.81). Catalysed by pseudaminic acid cytidylyltransferase: AI20_20165.

## Further reactions
  UDP-glucose => UDP-glucuronate. UDP-glucose + H2O + 2 NAD+ <=> UDP-glucuronate + 2 NADH + 2 H+ (R00286, EC 1.1.1.22). Catalysed by UDPglucose 6-dehydrogenase: AI20_14295.
  GDP-4-dehydro-6-deoxy-D-mannose => GDP-4-amino-4,6-dideoxy-alpha-D-mannose. GDP-4-amino-4,6-dideoxy-alpha-D-mannose + 2-Oxoglutarate <=> GDP-4-dehydro-6-deoxy-D-mannose + L-Glutamate (R10460, EC 2.6.1.102). Catalysed by perosamine synthetase: AI20_20260.
  D-Mannose 1-phosphate <=> GDP-mannose. GTP + D-Mannose 1-phosphate <=> Diphosphate + GDP-mannose (R00885, EC 2.7.7.13). Catalysed by mannose-1-phosphate guanylyltransferase: cpsB (AI20_04950).
  D-Glucose 1-phosphate <=> UDP-glucose. UTP + D-Glucose 1-phosphate <=> Diphosphate + UDP-glucose (R00289, EC 2.7.7.9). Catalysed by UTP--glucose-1-phosphate uridylyltransferase: AI20_01865.
  N-Acetyl-alpha-D-glucosamine 1-phosphate => UDP-N-acetyl-alpha-D-glucosamine. UTP + N-Acetyl-alpha-D-glucosamine 1-phosphate <=> Diphosphate + UDP-N-acetyl-alpha-D-glucosamine (R00416, EC 2.7.7.23). Catalysed by bifunctional UDP-N-acetylglucosamine pyrophosphorylase / glucosamine-1-phosphate N-acetyltransferase: glmU (AI20_19230).

## Other genes on the map
  AI20_20515: UDP-glucose 4-epimerase [K01784; EC 5.1.3.2]
  AI20_13660: UDP-glucose 4-epimerase [K01784; EC 5.1.3.2]
  AI20_20205: UDP-galactopyranose mutase [K01854; EC 5.4.99.9]
  AI20_14460: protein CapI [K08679; EC 5.1.3.6]
  AI20_11970: mannose-6-phosphate isomerase [K01809; EC 5.3.1.8]
  AI20_04955: phosphomannomutase [K01840; EC 5.4.2.8]

The pathway described above: O-Antigen nucleotide sugar biosynthesis - Aeromonas hydrophila YL17
KEGG pathway ahd00541
Class: Metabolism > Glycan biosynthesis and metabolism

## Modules complete in this genome
  CMP-KDO biosynthesis, ribulose-5P => CMP-KDO (M00063)
  ADP-LDmanHep biosynthesis, sedoheptulose-7P => ADP-LDmanHep (M00064)
  Und-P-alpha-L-Ara4N biosynthesis, UDP-Glc => UDP-L-Ara4FN => Und-P-alpha-L-Ara4N (M00761)
  dTDP-L-Rha biosynthesis, Glc-1P => dTDP-L-Rha (M00793)
  UDP-ManNAcA biosynthesis, UDP-GlcNAc => UDP-ManNAcA (M01014)
